Cardiolipin Biosynthesis CL(i-14:0/16:0/i-16:0/a-21:0) (SMP0235805, PW237550)

Organism: Homo sapiens
Category: Metabolite Pathway / Metabolic

Summary
Cardiolipin (CL) is an important component of the inner mitochondrial membrane where it constitutes about 20% of the total lipid composition. It is essential for the optimal function of numerous enzymes that are involved in mitochondrial energy metabolism (Wikipedia). Cardiolipin biosynthesis occurs mainly in the mitochondria, but there also exists an alternative synthesis route for CDP-diacylglycerol that takes place in the endoplasmic reticulum. This second route may supplement this pathway. All membrane-localized enzymes are coloured dark green in the image. First, dihydroxyacetone phosphate (or glycerone phosphate) from glycolysis is used by the cytosolic enzyme glycerol-3-phosphate dehydrogenase [NAD(+)] to synthesize sn-glycerol 3-phosphate. Second, the mitochondrial outer membrane enzyme glycerol-3-phosphate acyltransferase esterifies an acyl-group to the sn-1 position of sn-glycerol 3-phosphate to form 1-acyl-sn-glycerol 3-phosphate (lysophosphatidic acid or LPA). Third, the enzyme 1-acyl-sn-glycerol-3-phosphate acyltransferase converts LPA into phosphatidic acid (PA or 1,2-diacyl-sn-glycerol 3-phosphate) by esterifying an acyl-group to the sn-2 position of the glycerol backbone. PA is then transferred to the inner mitochondrial membrane to continue cardiolipin synthesis. Fourth, magnesium-dependent phosphatidate cytidylyltransferase catalyzes the conversion of PA into CDP-diacylglycerol. Fifth, CDP-diacylglycerol--glycerol-3-phosphate 3-phosphatidyltransferase synthesizes phosphatidylglycerophosphate (PGP). Sixth, phosphatidylglycerophosphatase and protein-tyrosine phosphatase dephosphorylates PGP to form phosphatidylglycerol (PG). Last, cardiolipin synthase catalyzes the synthesis of cardiolipin by transferring a phosphatidyl group from a second CDP-diacylglycerol to PG. It requires a divalent metal cation cofactor.

Proteins
Glycerol-3-phosphate dehydrogenase [NAD(+)], cytoplasmic (GPD1, P21695); 1-Acyl-sn-glycerol-3-phosphate acyltransferase epsilon (AGPAT5, Q9NUQ2); Phosphatidate cytidylyltransferase 2 (CDS2, O95674); CDP-diacylglycerol--glycerol-3-phosphate 3-phosphatidyltransferase, mitochondrial (PGS1, Q32NB8); Phosphatidylglycerophosphatase and protein-tyrosine phosphatase 1 (PTPMT1, Q8WUK0); Cardiolipin synthase (CRLS1, Q9UJA2); Glycerol-3-phosphate acyltransferase

Genes in the diagram
GPAM

Metabolites
CDP-DG(i-16:0/a-21:0); Coenzyme A; Cytidine monophosphate; Cytidine triphosphate; Dihydroxyacetone phosphate; Glycerol 3-phosphate; Hydrogen Ion; Isotetradecanoyl-CoA; LysoPA(i-14:0/0:0); NAD; NADH; PG(16:0/16:0); Phosphate; Pyrophosphate; Water

Reactions among these elements
1. Dihydroxyacetone phosphate + NADH => Glycerol 3-phosphate + NAD; catalysed by Glycerol-3-phosphate dehydrogenase [NAD(+)], cytoplasmic (GPD1)
2. Isotetradecanoyl-CoA + Glycerol 3-phosphate => Coenzyme A + LysoPA(i-14:0/0:0); catalysed by Glycerol-3-phosphate acyltransferase (GPAM)

References
PMID 16678169, PMID 21173190, PMID 22409430, PMID 18238778, PMID 24549054, PMID 7772607, PMID 14702039, PMID 17974005